One subsystem of 378_genome (pavan-kumar-s/community_modelling), a genome-scale metabolic model of an organism or community that the file does not name: 6 reactions and 4 genes.

1. N2-Acetyl-L-ornithine amidohydrolase, EC 3.5.1.16
   H2O + N-Acetylornithine <-> Acetate + Ornithine  (cytosol)

2. N-acetyl-L-citrulline amidohydrolase, EC 3.5.1.16
   H2O + N-Acetyl-L-citrulline <-> Acetate + Citrulline  (cytosol)

3. N2-Acetyl-L-ornithine:2-oxoglutarate aminotransferase, EC 2.6.1.11, 2.6.1.69
   2-Oxoglutarate + N-Acetylornithine <-> L-Glutamate + 2-Acetamido-5-oxopentanoate  (cytosol)
   Genes: NODE_1_1788686_1789792

4. Acetyl-CoA:L-glutamate N-acetyltransferase, EC 2.3.1.1
   L-Glutamate + Acetyl-CoA -> H+ + CoA + N-Acetyl-L-glutamate  (cytosol)
   Genes: NODE_3_344758_346089

5. ATP:N-acetyl-L-glutamate 5-phosphotransferase, EC 2.7.2.8
   ATP + N-Acetyl-L-glutamate <-> ADP + n-acetylglutamyl-phosphate  (cytosol)
   Genes: NODE_1_1564089_1563325

6. N-acetyl-L-glutamate-5-semialdehyde:NADP+ 5-oxidoreductase (phosphrylating), EC 1.2.1.38
   Phosphate + NADP + 2-Acetamido-5-oxopentanoate <-> H+ + NADPH + n-acetylglutamyl-phosphate  (cytosol)
   Genes: NODE_1_1787733_1788653

Genes: NODE_3_344758_346089, NODE_1_1788686_1789792, NODE_1_1564089_1563325, NODE_1_1787733_1788653

Subsystem: L-ornithine biosynthesis I